# Sulfur cycle - Penicillium oxalicum
KEGG pathway pou01320
Organism: Penicillium oxalicum (Eukaryotes > Fungi > Ascomycetes > Eurotiomycetes)
Derived from the reference map by orthology, which does not show that the pathway is active here.
Only part of this genome's gene assignments is listed here.
Class: Pathway map

## Assimilatory sulfate reduction, sulfate => H2S (module M00176, partly present)
1) Sulfate => Adenylyl sulfate. ATP + Sulfate <=> Diphosphate + Adenylyl sulfate (R00529, EC 2.7.7.4). Catalysed by sulfate adenylyltransferase: POX_g09058.
2) Adenylyl sulfate => 3'-Phosphoadenylyl sulfate. Reaction R00509.
3) 3'-Phosphoadenylyl sulfate => Sulfite. Thioredoxin + 3'-Phosphoadenylyl sulfate <=> Thioredoxin disulfide + Sulfite + Adenosine 3',5'-bisphosphate (R02021, EC 1.8.4.8). Catalysed by phosphoadenosine phosphosulfate reductase: POX_g08639.
4) Sulfite => Hydrogen sulfide. Hydrogen sulfide + 3 NADP+ + 3 H2O <=> Sulfite + 3 NADPH + 3 H+ (R00858, EC 1.8.1.2). Catalysed by sulfite reductase (NADPH) flavoprotein alpha-component: POX_a01182; sulfite reductase (NADPH) hemoprotein beta-component: POX_d05140.

## Further reactions
Hydrogen sulfide => L-Cysteine. O-Acetyl-L-serine + Hydrogen sulfide <=> L-Cysteine + Acetate (R00897, EC 2.5.1.47). Catalysed by cysteine synthase: POX_f08313, POX_h09812; O-acetylhomoserine/O-acetylserine sulfhydrylase: POX_a00850.
